ATLASmodel_new (apachecolab/GEM-Generation-Pipeline): Reactions with no subsystem (part 404 of 453)
Organism: an organism or community that the file does not name
133845 reactions.

117832. R125614
   Fluoroacetate + Cyclopropanecarboxyl-CoA <=> Cyclopropanecarboxylate + Fluoroacetyl-CoA

117833. R125656
   Fe(III)dicitrate + Cyclopropanecarboxyl-CoA <=> Citrate + (3S)-Citryl-CoA + Cyclopropanecarboxylate

117834. R125730
   (9Z,12Z,15Z)-Octadecatrienoyl-CoA + Cyclopropanecarboxylate <=> (9Z,12Z,15Z)-Octadecatrienoic acid + Cyclopropanecarboxyl-CoA

117835. R125768
   (5Z,8Z,11Z,14Z,17Z)-Icosapentaenoyl-CoA + Cyclopropanecarboxylate <=> (5Z,8Z,11Z,14Z,17Z)-Icosapentaenoic acid + Cyclopropanecarboxyl-CoA

117836. R125801
   (4Z,7Z,10Z,13Z,16Z,19Z)-Docosahexaenoyl-CoA + Cyclopropanecarboxylate <=> (4Z,7Z,10Z,13Z,16Z,19Z)-Docosahexaenoic acid + Cyclopropanecarboxyl-CoA

117837. R125843
   Benzoyl acetyl-CoA + Cyclopropanecarboxylate <=> 3-Oxo-3-phenylpropanoate + Cyclopropanecarboxyl-CoA

117838. R125876
   [(1R)-2,2,3-Trimethyl-5-oxocyclopent-3-enyl]acetyl-CoA + Cyclopropanecarboxylate <=> 2-Oxo-delta3-4,5,5-trimethylcyclopentenylacetate + Cyclopropanecarboxyl-CoA

117839. R125918
   3-(Methylthio)propanoate + Cyclopropanecarboxyl-CoA <=> Cyclopropanecarboxylate + 3-(Methylthio)propanoyl-CoA

117840. R125948
   Cyclopropanecarboxylate + Docosanoyl-CoA <=> Docosanoic acid + Cyclopropanecarboxyl-CoA

117841. R125977
   Erucic acid + Cyclopropanecarboxyl-CoA <=> Cyclopropanecarboxylate + Docosenoyl-CoA

117842. R126005
   Cyclopropanecarboxylate + Tetracosanoyl-CoA <=> Tetracosanoic acid + Cyclopropanecarboxyl-CoA

117843. R126032
   (15Z)-Tetracosenoic acid + Cyclopropanecarboxyl-CoA <=> Cyclopropanecarboxylate + Tetracosenoyl-CoA

117844. R126061
   Cyclopropanecarboxylate + (+)-7-Isojasmonic acid CoA <=> (-)-Jasmonic acid + Cyclopropanecarboxyl-CoA

117845. R126086
   Benzylsuccinyl-CoA + Cyclopropanecarboxylate <=> Benzylsuccinate + Cyclopropanecarboxyl-CoA

117846. R126112
   Cyclohexane-1-carboxyl-CoA + Cyclopropanecarboxylate <=> Cyclohexane-1-carboxylate + Cyclopropanecarboxyl-CoA

117847. R126137
   Ecgonine + Cyclopropanecarboxyl-CoA <=> Pseudoecgonyl-CoA + Cyclopropanecarboxylate

117848. R121057
   Itaconate + Pseudoecgonyl-CoA <=> Itaconyl-CoA + Ecgonine

117849. R121021
   Itaconate + Tetradecanoyl-CoA <=> Itaconyl-CoA + Tetradecanoic acid

117850. R121120
   Oleoyl-CoA + Tetradecanoic acid <=> (9Z)-Octadecenoic acid + Tetradecanoyl-CoA

117851. R121214
   Cinnamoyl-CoA + Tetradecanoic acid <=> trans-Cinnamate + Tetradecanoyl-CoA

117852. R121301
   Tetradecanoyl-CoA + Phenylacetic acid <=> Phenylacetyl-CoA + Tetradecanoic acid

117853. R121390
   2,3-Dehydroacyl-CoA + Tetradecanoic acid <=> Tetradecanoyl-CoA + 2,3-Ene acid

117854. R121474
   2-Methylpropanoyl-CoA + Tetradecanoic acid <=> Tetradecanoyl-CoA + 2-Methylpropanoate

117855. R121557
   (3S)-3-Hydroxyacyl-CoA + Tetradecanoic acid <=> Tetradecanoyl-CoA + 3-Hydroxymonocarboxylic acid

117856. R121634
   4-Hydroxyphenylacetate + Tetradecanoyl-CoA <=> 4-Hydroxyphenylacetyl-CoA + Tetradecanoic acid

117857. R121626
   4-Hydroxyphenylacetate + Octanoyl-CoA <=> 4-Hydroxyphenylacetyl-CoA + Octanoic acid

117858. R121636
   4-Hydroxyphenylacetate + gamma-Linolenoyl-CoA <=> 4-Hydroxyphenylacetyl-CoA + (6Z,9Z,12Z)-Octadecatrienoic acid

117859. R121640
   4-Hydroxyphenylacetate + 2-Methylbut-2-enoyl-CoA <=> 4-Hydroxyphenylacetyl-CoA + Tiglic acid

117860. R121645
   4-Hydroxyphenylacetate + 3alpha,7alpha,12alpha-Trihydroxy-5beta-cholestanoyl-CoA <=> 3alpha,7alpha,12alpha-Trihydroxy-5beta-cholestanoate + 4-Hydroxyphenylacetyl-CoA

117861. R120740
   Sinapoyl-CoA + 3alpha,7alpha,12alpha-Trihydroxy-5beta-cholestanoate <=> Sinapate + 3alpha,7alpha,12alpha-Trihydroxy-5beta-cholestanoyl-CoA

117862. R120934
   Glutarate + 3alpha,7alpha,12alpha-Trihydroxy-5beta-cholestanoyl-CoA <=> Glutaryl-CoA + 3alpha,7alpha,12alpha-Trihydroxy-5beta-cholestanoate

117863. R121032
   Itaconate + 3alpha,7alpha,12alpha-Trihydroxy-5beta-cholestanoyl-CoA <=> Itaconyl-CoA + 3alpha,7alpha,12alpha-Trihydroxy-5beta-cholestanoate

117864. R121111
   Oleoyl-CoA + 3alpha,7alpha,12alpha-Trihydroxy-5beta-cholestanoate <=> (9Z)-Octadecenoic acid + 3alpha,7alpha,12alpha-Trihydroxy-5beta-cholestanoyl-CoA

117865. R121205
   Cinnamoyl-CoA + 3alpha,7alpha,12alpha-Trihydroxy-5beta-cholestanoate <=> trans-Cinnamate + 3alpha,7alpha,12alpha-Trihydroxy-5beta-cholestanoyl-CoA

117866. R121292
   3alpha,7alpha,12alpha-Trihydroxy-5beta-cholestanoyl-CoA + Phenylacetic acid <=> Phenylacetyl-CoA + 3alpha,7alpha,12alpha-Trihydroxy-5beta-cholestanoate

117867. R121381
   2,3-Dehydroacyl-CoA + 3alpha,7alpha,12alpha-Trihydroxy-5beta-cholestanoate <=> 3alpha,7alpha,12alpha-Trihydroxy-5beta-cholestanoyl-CoA + 2,3-Ene acid

117868. R121465
   2-Methylpropanoate + 3alpha,7alpha,12alpha-Trihydroxy-5beta-cholestanoyl-CoA <=> 2-Methylpropanoyl-CoA + 3alpha,7alpha,12alpha-Trihydroxy-5beta-cholestanoate

117869. R121548
   (3S)-3-Hydroxyacyl-CoA + 3alpha,7alpha,12alpha-Trihydroxy-5beta-cholestanoate <=> 3-Hydroxymonocarboxylic acid + 3alpha,7alpha,12alpha-Trihydroxy-5beta-cholestanoyl-CoA

117870. R121543
   (3S)-3-Hydroxyacyl-CoA + L-2-Hydroxyphytanate <=> 3-Hydroxymonocarboxylic acid + 2-Hydroxyphytanoyl-CoA

117871. R121545
   (3S)-3-Hydroxyacyl-CoA + Monoamide of dicarboxylate <=> 3-Hydroxymonocarboxylic acid + Malonamoyl-CoA

117872. R121551
   (3S)-3-Hydroxyacyl-CoA + L-threo-3-Methylmalate <=> 3-Hydroxymonocarboxylic acid + L-erythro-3-Methylmalyl-CoA

117873. R121555
   (3S)-3-Hydroxyacyl-CoA + 2-Arylpropionate <=> 3-Hydroxymonocarboxylic acid + (2S)-2-Methylacyl-CoA

117874. R121556
   (3S)-3-Hydroxyacyl-CoA + Octanoic acid <=> Octanoyl-CoA + 3-Hydroxymonocarboxylic acid

117875. R121389
   2,3-Dehydroacyl-CoA + Octanoic acid <=> Octanoyl-CoA + 2,3-Ene acid

117876. R121473
   2-Methylpropanoyl-CoA + Octanoic acid <=> Octanoyl-CoA + 2-Methylpropanoate

117877. R121727
   Octanoyl-CoA + Methylmalonate <=> (S)-Methylmalonyl-CoA + Octanoic acid

117878. R121771
   3-Oxoacyl-[acyl-carrier protein] + Octanoic acid <=> 3-Oxo acid + Octanoyl-[acp]

117879. R121772
   3-Oxoacyl-[acyl-carrier protein] + Tetradecanoic acid <=> 3-Oxo acid + Tetradecanoyl-[acp]

117880. R121773
   3-Oxoacyl-[acyl-carrier protein] + (9Z,12Z,15Z)-Octadecatrienoic acid <=> 3-Oxo acid + alpha-Linolenoyl-ACP

117881. R121800
   trans-2,3-Dehydroacyl-[acyl-carrier protein] + (9Z,12Z,15Z)-Octadecatrienoic acid <=> 2,3-Ene acid + alpha-Linolenoyl-ACP

117882. R122217
   Aminomalonate + alpha-Linolenoyl-ACP <=> (9Z,12Z,15Z)-Octadecatrienoic acid + Aminomalonyl-[acp]

117883. R121784
   trans-2,3-Dehydroacyl-[acyl-carrier protein] + Aminomalonate <=> 2,3-Ene acid + Aminomalonyl-[acp]

117884. R122218
   Aminomalonate + Hexadecenoyl-[acyl-carrier protein] <=> (9Z)-Hexadecenoic acid + Aminomalonyl-[acp]

117885. R122219
   Aminomalonate + 4-(gamma-L-Glutamylamino)butanoyl-[acp] <=> 4-(L-gamma-Glutamylamino)butanoate + Aminomalonyl-[acp]

117886. R121775
   trans-2,3-Dehydroacyl-[acyl-carrier protein] + 4-(L-gamma-Glutamylamino)butanoate <=> 2,3-Ene acid + 4-(gamma-L-Glutamylamino)butanoyl-[acp]

117887. R122494
   L-2-Aminoadipate + 4-(gamma-L-Glutamylamino)butanoyl-[acp] <=> alpha-Aminoadipoyl-S-acyl enzyme + 4-(L-gamma-Glutamylamino)butanoate

117888. R122922
   (R)-3-Hydroxybutanoate + 4-(gamma-L-Glutamylamino)butanoyl-[acp] <=> (3R)-3-Hydroxybutanoyl-[acyl-carrier protein] + 4-(L-gamma-Glutamylamino)butanoate

117889. R123149
   (3R)-3-Hydroxyacyl-[acyl-carrier protein] + 4-(L-gamma-Glutamylamino)butanoate <=> 3-Hydroxymonocarboxylic acid + 4-(gamma-L-Glutamylamino)butanoyl-[acp]

117890. R123173
   Octadecanoic acid + 4-(gamma-L-Glutamylamino)butanoyl-[acp] <=> Octadecanoyl-[acyl-carrier protein] + 4-(L-gamma-Glutamylamino)butanoate

117891. R123227
   Decanoic acid + 4-(gamma-L-Glutamylamino)butanoyl-[acp] <=> Decanoyl-[acp] + 4-(L-gamma-Glutamylamino)butanoate

117892. R123318
   Hexanoic acid + 4-(gamma-L-Glutamylamino)butanoyl-[acp] <=> Hexanoyl-[acp] + 4-(L-gamma-Glutamylamino)butanoate

117893. R123406
   Linoleate + 4-(gamma-L-Glutamylamino)butanoyl-[acp] <=> 4-(L-gamma-Glutamylamino)butanoate + Linoleoyl-[acyl-carrier protein]

117894. R123975
   3-Oxohexanoic acid + 4-(gamma-L-Glutamylamino)butanoyl-[acp] <=> 3-Oxohexanoyl-[acp] + 4-(L-gamma-Glutamylamino)butanoate

117895. R124107
   Hydroxymalonate + 4-(gamma-L-Glutamylamino)butanoyl-[acp] <=> 4-(L-gamma-Glutamylamino)butanoate + Hydroxymalonyl-[acp]

117896. R124148
   3-Oxododecanoic acid + 4-(gamma-L-Glutamylamino)butanoyl-[acp] <=> 3-Oxododecanoyl-[acp] + 4-(L-gamma-Glutamylamino)butanoate

117897. R124393
   Pimelate + 4-(gamma-L-Glutamylamino)butanoyl-[acp] <=> 4-(L-gamma-Glutamylamino)butanoate + Pimeloyl-[acyl-carrier protein]

117898. R124413
   Dodecanoic acid + 4-(gamma-L-Glutamylamino)butanoyl-[acp] <=> Dodecanoyl-[acyl-carrier protein] + 4-(L-gamma-Glutamylamino)butanoate

117899. R124950
   But-2-enoyl-[acyl-carrier protein] + 4-(L-gamma-Glutamylamino)butanoate <=> 2-Butenoate + 4-(gamma-L-Glutamylamino)butanoyl-[acp]

117900. R125063
   (3R)-3-Hydroxyoctanoyl-[acyl-carrier protein] + 4-(L-gamma-Glutamylamino)butanoate <=> 4-(gamma-L-Glutamylamino)butanoyl-[acp] + 3-Hydroxyoctanoate

117901. R125411
   Octanoyl-[acp] + 4-(L-gamma-Glutamylamino)butanoate <=> Octanoic acid + 4-(gamma-L-Glutamylamino)butanoyl-[acp]

117902. R125420
   3-Oxodecanoyl-[acp] + 4-(L-gamma-Glutamylamino)butanoate <=> 4-(gamma-L-Glutamylamino)butanoyl-[acp] + 3-Oxodecanoate

117903. R125432
   Tetradecanoyl-[acp] + 4-(L-gamma-Glutamylamino)butanoate <=> Tetradecanoic acid + 4-(gamma-L-Glutamylamino)butanoyl-[acp]

117904. R125742
   (9Z,12Z,15Z)-Octadecatrienoic acid + 4-(gamma-L-Glutamylamino)butanoyl-[acp] <=> 4-(L-gamma-Glutamylamino)butanoate + alpha-Linolenoyl-ACP

117905. R126052
   (9Z)-Hexadecenoic acid + 4-(gamma-L-Glutamylamino)butanoyl-[acp] <=> 4-(L-gamma-Glutamylamino)butanoate + Hexadecenoyl-[acyl-carrier protein]

117906. R126324
   4-(L-gamma-Glutamylamino)butanoate + (R)-Chiral alcohol <=> 4-(gamma-L-Glutamylamino)butanoyl-[acp] + (S)-Chiral alcohol

117907. R126325
   4-(L-gamma-Glutamylamino)butanoate + (R)-Hemiketal <=> 4-(gamma-L-Glutamylamino)butanoyl-[acp] + (S)-Hemiketal

117908. R126473
   Aluminum acetoacetate + 4-(gamma-L-Glutamylamino)butanoyl-[acp] <=> 2 Acetoacetate + Acetoacetyl-[acp] + 4-(L-gamma-Glutamylamino)butanoate

117909. R126492
   4-(gamma-L-Glutamylamino)butanoyl-[acp] <=> Acetyl-[acyl-carrier protein] + 4-(L-gamma-Glutamylamino)butanoate

117910. R127242
   H2O + 4-(gamma-L-Glutamylamino)butanoyl-[acp] <=> Thiol + 4-(L-gamma-Glutamylamino)butanoate

117911. R131616
   (5-L-Glutamyl)-L-glutamate <=> CO2 + 4-(L-gamma-Glutamylamino)butanoate

117912. R133903
   Diphosphate + AMP + 4-(gamma-L-Glutamylamino)butanoyl-[acp] <=> ATP + Thiol + 4-(L-gamma-Glutamylamino)butanoate

117913. R134045
   ATP + L-Glutamate + 4-Aminobutanoate <=> Diphosphate + AMP + 4-(L-gamma-Glutamylamino)butanoate

117914. R134660
   ATP + L-Glutamate + 4-Aminobutanoate <=> ADP + Orthophosphate + 4-(L-gamma-Glutamylamino)butanoate

117915. R116825
   S-Alkyl thiosulfate + Scymnol <=> Thiol + 5beta-Scymnol sulfate

117916. R116013
   Glucotropaeolin + Scymnol <=> Desulfoglucotropeolin + 5beta-Scymnol sulfate

117917. R116066
   N-Sulfo-D-glucosamine + Scymnol <=> D-Glucosamine + 5beta-Scymnol sulfate

117918. R116116
   N,6-O-Disulfo-D-glucosamine + Scymnol <=> N-Sulfo-D-glucosamine + 5beta-Scymnol sulfate

117919. R116171
   Quercetin 3,3'-bissulfate + 5beta-Scymnol sulfate <=> Quercetin 3,3',7-trissulfate + Scymnol

117920. R116225
   Quercetin 3,4'-bissulfate + 5beta-Scymnol sulfate <=> Quercetin 3,4',7-trissulfate + Scymnol

117921. R116276
   beta-D-Glucosyl-(1<->1)-ceramide + 5beta-Scymnol sulfate <=> Sulfatide + Scymnol

117922. R116327
   Dehydroepiandrosterone sulfate + Scymnol <=> Dehydroepiandrosterone + 5beta-Scymnol sulfate

117923. R114808
   Aryl sulfate + Dehydroepiandrosterone <=> Phenol + Dehydroepiandrosterone sulfate

117924. R114772
   Phenol + 7-Hydroxymethyl-12-methylbenz[a]anthracene sulfate <=> Aryl sulfate + 7-Hydroxymethyl-12-methylbenz[a]anthracene

117925. R114846
   Glycerone + 7-Hydroxymethyl-12-methylbenz[a]anthracene sulfate <=> Glycerone sulfate + 7-Hydroxymethyl-12-methylbenz[a]anthracene

117926. R115061
   D-Glucuronate + 7-Hydroxymethyl-12-methylbenz[a]anthracene sulfate <=> L-Iduronate 2-sulfate + 7-Hydroxymethyl-12-methylbenz[a]anthracene

117927. R115138
   Sterol + 7-Hydroxymethyl-12-methylbenz[a]anthracene sulfate <=> Steryl sulfate + 7-Hydroxymethyl-12-methylbenz[a]anthracene

117928. R115268
   Quercetin + 7-Hydroxymethyl-12-methylbenz[a]anthracene sulfate <=> Quercetin 3-sulfate + 7-Hydroxymethyl-12-methylbenz[a]anthracene

117929. R115345
   Chondroitin + 7-Hydroxymethyl-12-methylbenz[a]anthracene sulfate <=> Chondroitin 4-sulfate + 7-Hydroxymethyl-12-methylbenz[a]anthracene

117930. R115346
   Chondroitin + 7-Hydroxymethyl-12-methylbenz[a]anthracene sulfate <=> Chondroitin 6-sulfate + 7-Hydroxymethyl-12-methylbenz[a]anthracene

117931. R115465
   Estrone 3-sulfate + 7-Hydroxymethyl-12-methylbenz[a]anthracene <=> Estrone + 7-Hydroxymethyl-12-methylbenz[a]anthracene sulfate

117932. R115530
   Protein tyrosine + 7-Hydroxymethyl-12-methylbenz[a]anthracene sulfate <=> Protein tyrosine-O-sulfate + 7-Hydroxymethyl-12-methylbenz[a]anthracene

117933. R115606
   Quercetin 3-sulfate + 7-Hydroxymethyl-12-methylbenz[a]anthracene sulfate <=> Quercetin 3,4'-bissulfate + 7-Hydroxymethyl-12-methylbenz[a]anthracene

117934. R114786
   Phenol + Quercetin 3,4'-bissulfate <=> Quercetin 3-sulfate + Aryl sulfate

117935. R114787
   Phenol + Quercetin 3-sulfate <=> Quercetin + Aryl sulfate

117936. R114861
   Quercetin + Glycerone sulfate <=> Glycerone + Quercetin 3-sulfate

117937. R114851
   Glycerone sulfate + Thienamycin <=> Glycerone + Deacetylepithienamycin F

117938. R114777
   Aryl sulfate + Thienamycin <=> Phenol + Deacetylepithienamycin F

117939. R114778
   Phenol + Seminolipid <=> Aryl sulfate + Galactosyl-1-alkyl-2-acylglycerol

117940. R112476
   1-Alkyl-2-acylglycerol + beta-D-Galactosyl-(1->4)-L-rhamnose <=> L-Rhamnose + Galactosyl-1-alkyl-2-acylglycerol

117941. R112478
   1-Alkyl-2-acylglycerol + D-Man-alpha-(1->3)-D-Glc-beta-(1->4)-D-Glc-alpha-1-diphospho-ditrans,octacis-undecaprenol <=> D-Glc-beta-(1->4)-Glc-alpha-1-diphospho-ditrans,octacis-undecaprenol + Galactosyl-1-alkyl-2-acylglycerol

117942. R112480
   1-Alkyl-2-acylglycerol + D-Glc-beta-(1->4)-Glc-alpha-1-diphospho-ditrans,octacis-undecaprenol <=> alpha-D-Galactosyl-diphosphoundecaprenol + Galactosyl-1-alkyl-2-acylglycerol

117943. R112479
   1-Alkyl-2-acylglycerol + 2-O-[2-O-(alpha-D-Mannopyranosyl)-alpha-D-glucopyranosyl]-3-phospho-D-glycerate <=> 2-(alpha-D-Mannosyl)-3-phosphoglycerate + Galactosyl-1-alkyl-2-acylglycerol

117944. R112484
   1-Alkyl-2-acylglycerol + Convalloside <=> Convallatoxin + Galactosyl-1-alkyl-2-acylglycerol

117945. R112490
   1-Alkyl-2-acylglycerol + 3-O-alpha-D-Glucopyranosyl-L-rhamnopyranose <=> L-Rhamnose + Galactosyl-1-alkyl-2-acylglycerol

117946. R112491
   1-Alkyl-2-acylglycerol + Anthocyanidin 3-O-sophoroside <=> Anthocyanidin 3-O-beta-D-glucoside + Galactosyl-1-alkyl-2-acylglycerol

117947. R126707
   H2O + Anthocyanidin 3-O-[6-O-(4-hydroxycinnamoyl)-beta-D-glucoside] <=> 4-Coumarate + Anthocyanidin 3-O-beta-D-glucoside

117948. R128648
   H2O + Anthocyanidin 3-O-beta-D-sambubioside <=> D-Xylose + Anthocyanidin 3-O-beta-D-glucoside

117949. R128652
   H2O + Anthocyanidin 3-O-sophoroside <=> D-Glucose + Anthocyanidin 3-O-beta-D-glucoside

117950. R129005
   H2O + Anthocyanidin-3,5-diglucoside <=> D-Glucose + Anthocyanidin 3-O-beta-D-glucoside

117951. R113738
   D-Glucose + trans,trans-Farnesyl diphosphate <=> alpha-D-Glucose 3-phosphate + trans,trans-Farnesyl phosphate

117952. R110843
   3'-Ribonucleotide + trans,trans-Farnesyl phosphate <=> trans,trans-Farnesyl diphosphate + Nucleoside

117953. R111047
   Sucrose 6'-phosphate + trans,trans-Farnesyl phosphate <=> Sucrose + trans,trans-Farnesyl diphosphate

117954. R111688
   L-Fucose 1-phosphate + trans,trans-Farnesyl phosphate <=> trans,trans-Farnesyl diphosphate + L-Rhamnose

117955. R111908
   Cytidine 2'-phosphate + trans,trans-Farnesyl phosphate <=> trans,trans-Farnesyl diphosphate + Cytidine

117956. R112269
   Shikimate 3-phosphate + trans,trans-Farnesyl phosphate <=> trans,trans-Farnesyl diphosphate + Shikimate

117957. R113635
   Erythrulose 1-phosphate + trans,trans-Farnesyl phosphate <=> trans,trans-Farnesyl diphosphate + D-Erythrulose

117958. R113633
   Erythrulose 1-phosphate + (R)-Mevalonate 3-phosphate <=> D-Erythrulose + (R)-Mevalonate 3,5-bisphosphate

117959. R113634
   Erythrulose 1-phosphate + 6-Deoxy-6-sulfo-D-fructose <=> D-Erythrulose + 6-Deoxy-6-sulfo-D-fructose 1-phosphate

117960. R113638
   Erythrulose 1-phosphate + Phytyl phosphate <=> D-Erythrulose + Phytyl diphosphate

117961. R113639
   Erythrulose 1-phosphate + N-((R)-Pantothenoyl)-L-cysteine <=> D-Erythrulose + (R)-4'-Phosphopantothenoyl-L-cysteine

117962. R113641
   Erythrulose 1-phosphate + Deoxy-5-methylcytidylate <=> D-Erythrulose + 5-Methyldeoxycytidine diphosphate

117963. R113642
   Erythrulose 1-phosphate + Deoxynucleoside diphosphate <=> Deoxynucleoside triphosphate + D-Erythrulose

117964. R113643
   Erythrulose 1-phosphate + 5-Hydroxymethyldeoxycytidylate <=> D-Erythrulose + 2'-Deoxy-5-hydroxymethylcytidine-5'-diphosphate

117965. R113644
   Erythrulose 1-phosphate + 7-Methylguanosine 5'-phosphate <=> D-Erythrulose + N7-Methylguanosine 5'-diphosphate

117966. R113710
   AMP + N7-Methylguanosine 5'-diphosphate <=> Adenosine 2',5'-bisphosphate + 7-Methylguanosine 5'-phosphate

117967. R102434
   Phytic acid + Adenosine 2',5'-bisphosphate <=> AMP + 1-Diphosinositol pentakisphosphate

117968. R102359
   Phytic acid + Sucrose 6'-phosphate <=> Sucrose + 1-Diphosinositol pentakisphosphate

117969. R90996
   Raffinose + Melezitose <=> Sucrose + Lychnose

117970. R90988
   Raffinose + Lactulose <=> D-Fructose + Lychnose

117971. R90990
   Raffinose + Gracillin <=> Lychnose + Yamogenin 3-O-neohesperidoside

117972. R91008
   Raffinose + Musennin <=> Lychnose + Desglucomusennin

117973. R91010
   Raffinose + Spinasaponin A <=> Lychnose + Oleanoic acid 3-O-glucuronide

117974. R91012
   Raffinose + Kalbreclasine <=> Lychnose + Narciclasine

117975. R91014
   Raffinose + Bougainvillein-r-I <=> Lychnose + Betanin

117976. R91020
   Raffinose + Decuroside III <=> Lychnose + Nodakenin

117977. R91028
   Raffinose + Deltonin <=> Lychnose + Yamogenin 3-O-neohesperidoside

117978. R91030
   Raffinose + Vernoflexuoside <=> Lychnose + Zaluzanin C

117979. R91034
   Raffinose + Geniposide <=> Lychnose + Genipin

117980. R91036
   Raffinose + Echinacoside <=> Lychnose + Verbascoside

117981. R91048
   Raffinose + 7-Deoxyloganate <=> Lychnose + 7-Deoxyloganetate

117982. R96950
   Sphinganine + 7-Deoxyloganate <=> D-Glucosyldihydrosphingosine + 7-Deoxyloganetate

117983. R97349
   Tropomyosin + 7-Deoxyloganate <=> O-D-Mannosylprotein + 7-Deoxyloganetate

117984. R97536
   Prunasin + 7-Deoxyloganate <=> Amygdalin + 7-Deoxyloganetate

117985. R107961
   Linamarin + 7-Deoxyloganate <=> Linustatin + 7-Deoxyloganetate

117986. R108117
   Stachyose + 7-Deoxyloganate <=> Verbascose + 7-Deoxyloganetate

117987. R108551
   Galactogen + 7-Deoxyloganate <=> (1->6)-beta-D-Galactosylgalactogen + 7-Deoxyloganetate

117988. R109719
   Dihydrozeatin + 7-Deoxyloganate <=> Dihydrozeatin-O-glucoside + 7-Deoxyloganetate

117989. R109718
   Dihydrozeatin + 2-(alpha-D-Mannosyl)-3-phosphoglycerate <=> 3-Phospho-D-glycerate + Dihydrozeatin-O-glucoside

117990. R109720
   Dihydrozeatin + 8-Epiiridodial glucoside <=> cis-trans-Nepetalactol + Dihydrozeatin-O-glucoside

117991. R109721
   Dihydrozeatin + Quercetin 3-O-beta-D-glucosyl-(1->2)-beta-D-glucoside <=> Quercetin 3-O-glucoside + Dihydrozeatin-O-glucoside

117992. R109722
   Dihydrozeatin + Quercetin 3-O-beta-D-glucosyl-(1->2)-beta-D-glucosyl-(1->2)-beta-D-glucoside <=> Quercetin 3-O-beta-D-glucosyl-(1->2)-beta-D-glucoside + Dihydrozeatin-O-glucoside

117993. R107964
   Linamarin + Quercetin 3-O-beta-D-glucosyl-(1->2)-beta-D-glucosyl-(1->2)-beta-D-glucoside <=> Linustatin + Quercetin 3-O-beta-D-glucosyl-(1->2)-beta-D-glucoside

117994. R108120
   Stachyose + Quercetin 3-O-beta-D-glucosyl-(1->2)-beta-D-glucosyl-(1->2)-beta-D-glucoside <=> Verbascose + Quercetin 3-O-beta-D-glucosyl-(1->2)-beta-D-glucoside

117995. R108554
   Galactogen + Quercetin 3-O-beta-D-glucosyl-(1->2)-beta-D-glucosyl-(1->2)-beta-D-glucoside <=> (1->6)-beta-D-Galactosylgalactogen + Quercetin 3-O-beta-D-glucosyl-(1->2)-beta-D-glucoside

117996. R110397
   2-Acylglycerol + Quercetin 3-O-beta-D-glucosyl-(1->2)-beta-D-glucoside <=> 2-Acyl-3-O-(beta-D-galactosyl)-sn-glycerol + Quercetin 3-O-glucoside

117997. R110193
   2-Acylglycerol + 2-O-[2-O-(alpha-D-Mannopyranosyl)-alpha-D-glucopyranosyl]-3-phospho-D-glycerate <=> 2-Acyl-3-O-(beta-D-galactosyl)-sn-glycerol + 2-(alpha-D-Mannosyl)-3-phosphoglycerate

117998. R110198
   2-Acylglycerol + Convalloside <=> 2-Acyl-3-O-(beta-D-galactosyl)-sn-glycerol + Convallatoxin

117999. R110204
   2-Acylglycerol + 3-O-alpha-D-Glucopyranosyl-L-rhamnopyranose <=> L-Rhamnose + 2-Acyl-3-O-(beta-D-galactosyl)-sn-glycerol

118000. R110207
   2-Acylglycerol + Ginsenoside Rd <=> 2-Acyl-3-O-(beta-D-galactosyl)-sn-glycerol + Ginsenoside F2

118001. R110114
   Glucomannan longer by one mannose unit + Ginsenoside F2 <=> Glucomannan + Gypenoside XVII

118002. R110115
   Glucomannan longer by one mannose unit + 26-Deglucoprotodioscin <=> Glucomannan + Protodioscin

118003. R110116
   Glucomannan longer by one mannose unit + Cyanidin 3-O-(beta-D-xylosyl-(1->2)-beta-D-galactoside) <=> Glucomannan + Cyanidin 3-O-(6''-glucosyl-2''-xylosylgalactoside)

118004. R110117
   Glucomannan longer by one mannose unit + Ginsenoside Rd <=> Glucomannan + Ginsenoside Rb1

118005. R110118
   Glucomannan longer by one mannose unit + 26-Desgluco-avenacoside B <=> Glucomannan + Avenacoside B

118006. R110122
   Glucomannan longer by one mannose unit + 1,2-Diacyl-3-beta-D-galactosyl-sn-glycerol <=> Glucomannan + Digalactosyl-diacylglycerol

118007. R110123
   Glucomannan longer by one mannose unit + 2-(2-Hydroxyacyl)sphingosine <=> Glucomannan + 1-(beta-D-Galactosyl)-2-(2-hydroxyacyl)sphingosine

118008. R110124
   Glucomannan longer by one mannose unit + 6F-alpha-D-Galactosylsucrose <=> Glucomannan + Sesamose

118009. R110127
   Glucomannan longer by one mannose unit + N-Acetyl-beta-D-glucosaminyl-1,2-alpha-D-mannosyl-1,3-(R1)-beta-D-mannosyl-R2 <=> Glucomannan + alpha-D-Mannosyl-1,6-(N-acetyl-beta-D-glucosaminyl-1,2-alpha-D-mannosyl-1,3)-beta-D-mannosyl-R

118010. R110128
   Glucomannan longer by one mannose unit + Verbascose <=> Glucomannan + alpha-Galactosyl-(1-6)-alpha-galactosyl-(1-6)-alpha-galactosyl-(1-6)-alpha-galactosyl-(1-6)-alpha-glucosyl-(1-2)-beta-fructose

118011. R110129
   Glucomannan longer by one mannose unit + 4-Hydroxyphenylethanol <=> Glucomannan + Salidroside

118012. R110130
   Glucomannan longer by one mannose unit + Sarsasapogenin 3-O-4G-rhamnosylsophoroside <=> Glucomannan + Parillin

118013. R110131
   Glucomannan longer by one mannose unit + Melezitose <=> Glucomannan + Isolychnose

118014. R110132
   Glucomannan longer by one mannose unit + Lotaustralin <=> Glucomannan + Neolinustatin

118015. R110134
   Glucomannan longer by one mannose unit + Verbascoside <=> Glucomannan + Echinacoside

118016. R110348
   2-Acylglycerol + Cellopentaose <=> Glucomannan + 2-Acyl-3-O-(beta-D-galactosyl)-sn-glycerol

118017. R111643
   Decaprenol phosphate + Cellopentaose <=> Glucomannan + beta-D-Mannosylphosphodecaprenol

118018. R112616
   1-Alkyl-2-acylglycerol + Cellopentaose <=> Glucomannan + Galactosyl-1-alkyl-2-acylglycerol

118019. R128772
   H2O + Glucomannan <=> D-Glucose + Polysaccharide

118020. R113740
   D-Glucose + dIDP <=> alpha-D-Glucose 3-phosphate + 2'-Deoxyinosine 5'-phosphate

118021. R113741
   D-Glucose + 5-Methyldeoxycytidine diphosphate <=> Deoxy-5-methylcytidylate + alpha-D-Glucose 3-phosphate

118022. R111341
   1-Alkyl-sn-glycerol + Deoxy-5-methylcytidylate <=> 5-Methyl-2'-deoxycytidine + 1-Alkyl-sn-glycero-3-phosphate

118023. R111571
   Decaprenol phosphate + Deoxy-5-methylcytidylate <=> 5-Methyl-2'-deoxycytidine + di-trans,poly-cis-Decaprenyl diphosphate

118024. R111709
   L-Fucose 1-phosphate + 5-Methyl-2'-deoxycytidine <=> L-Rhamnose + Deoxy-5-methylcytidylate

118025. R111708
   L-Fucose 1-phosphate + Deoxy-5-methylcytidylate <=> L-Rhamnose + 5-Methyldeoxycytidine diphosphate

118026. R111837
   Uridine 2'-phosphate + Deoxy-5-methylcytidylate <=> Uridine + 5-Methyldeoxycytidine diphosphate

118027. R111838
   Uridine 2'-phosphate + 5-Methyl-2'-deoxycytidine <=> Uridine + Deoxy-5-methylcytidylate

118028. R111928
   Cytidine 2'-phosphate + Deoxy-5-methylcytidylate <=> Cytidine + 5-Methyldeoxycytidine diphosphate

118029. R112286
   Shikimate 3-phosphate + Deoxy-5-methylcytidylate <=> Shikimate + 5-Methyldeoxycytidine diphosphate

118030. R113001
   ADPribose 2'-phosphate + Deoxy-5-methylcytidylate <=> ADP-ribose + 5-Methyldeoxycytidine diphosphate

118031. R112995
   ADPribose 2'-phosphate + beta-D-Fructose 2-phosphate <=> ADP-ribose + beta-D-Fructose 2,6-bisphosphate

118032. R112996
   ADPribose 2'-phosphate + Glycerophosphoglycerol <=> ADP-ribose + (Glycerophosphate)n

118033. R113154
   Glycerophosphoglycerol + (9S,10S)-10-Hydroxy-9-(phosphonooxy)octadecanoate <=> (Glycerophosphate)n + (9R,10R)-Dihydroxyoctadecanoic acid

118034. R113158
   Glycerophosphoglycerol + 4-O-Phospho-alpha-Kdo-(2->6)-lipid IVA <=> (Glycerophosphate)n + 3-Deoxy-D-manno-octulosonyl-lipid IV(A)

118035. R113165
   Glycerophosphoglycerol + Myosin heavy-chain phosphate <=> Myosin heavy chain + (Glycerophosphate)n

118036. R112506
   1-Alkyl-2-acylglycerol + Myosin heavy-chain phosphate <=> Myosin heavy chain + 2-Acyl-1-alkyl-sn-glycero-3-phosphate

118037. R112700
   2-Carboxy-D-arabinitol + Myosin heavy-chain phosphate <=> Myosin heavy chain + 2-Carboxy-D-arabinitol 1-phosphate

118038. R113098
   beta-D-Fructose 2-phosphate + Myosin heavy-chain phosphate <=> beta-D-Fructose 2,6-bisphosphate + Myosin heavy chain

118039. R127522
   H2O + [Protein]-FMN-L-Threonine <=> FMN + Myosin heavy chain

118040. R127891
   H2O + Myosin heavy-chain phosphate <=> Orthophosphate + Myosin heavy chain

118041. R128630
   H2O + [Protein]-3-O-(N-acetyl-D-glucosaminyl)-L-threonine <=> N-Acetyl-D-glucosamine + Myosin heavy chain

118042. R114758
   N-Acetyl-D-glucosamine + A47934 <=> N-Acetyl-D-glucosamine 6-sulfate + Desulfo-A47934

118043. R114451
   Ascorbate + A47934 <=> Ascorbate 2-sulfate + Desulfo-A47934

118044. R114529
   Choline + A47934 <=> Choline sulfate + Desulfo-A47934

118045. R114608
   Methanol + A47934 <=> Monomethyl sulfate + Desulfo-A47934

118046. R114833
   Phenol + A47934 <=> Aryl sulfate + Desulfo-A47934

118047. R114906
   Glycerone + A47934 <=> Glycerone sulfate + Desulfo-A47934

118048. R114978
   (S)-Lactate + A47934 <=> (S)-2-O-Sulfolactate + Desulfo-A47934

118049. R115049
   Cholesterol + A47934 <=> Cholesterol sulfate + Desulfo-A47934

118050. R114995
   Thienamycin + Cholesterol sulfate <=> Cholesterol + Deacetylepithienamycin F

118051. R115066
   L-Iduronate 2-sulfate + Thienamycin <=> D-Glucuronate + Deacetylepithienamycin F

118052. R115143
   Steryl sulfate + Thienamycin <=> Sterol + Deacetylepithienamycin F

118053. R115252
   Heparin + Thienamycin <=> [Heparan sulfate]-glucosamine + Deacetylepithienamycin F

118054. R115226
   Heparin + Desulfoglucotropeolin <=> Glucotropaeolin + [Heparan sulfate]-glucosamine

118055. R115227
   Heparin + 4-Deoxy-beta-D-gluc-4-enuronosyl-(1,3)-N-acetyl-D-galactosamine <=> 4-Deoxy-beta-D-gluc-4-enuronosyl-(1,3)-N-acetyl-D-galactosamine 4-sulfate + [Heparan sulfate]-glucosamine

118056. R115228
   Heparin + 4-Deoxy-beta-D-gluc-4-enuronosyl-(1,3)-N-acetyl-D-galactosamine <=> 4-Deoxy-beta-D-gluc-4-enuronosyl-(1,3)-N-acetyl-D-galactosamine 6-sulfate + [Heparan sulfate]-glucosamine

118057. R115229
   Heparin + Protein tyrosine <=> Protein tyrosine-O-sulfate + [Heparan sulfate]-glucosamine

118058. R115230
   Heparin + Cortisol <=> Cortisol 21-sulfate + [Heparan sulfate]-glucosamine

118059. R115231
   Heparin + N-Sulfo-D-glucosamine <=> N,6-O-Disulfo-D-glucosamine + [Heparan sulfate]-glucosamine

118060. R115233
   Heparin + Estradiol-17beta <=> Estradiol-17beta 3-sulfate + [Heparan sulfate]-glucosamine

118061. R115234
   Heparin + Dehydroepiandrosterone <=> Dehydroepiandrosterone sulfate + [Heparan sulfate]-glucosamine

118062. R115236
   Heparin + Psychosine <=> Psychosine sulfate + [Heparan sulfate]-glucosamine

118063. R115237
   Heparin + 1-Dodecanol <=> SDS + [Heparan sulfate]-glucosamine

118064. R115238
   Heparin + Phenolic steroid <=> Steroid O-sulfate + [Heparan sulfate]-glucosamine

118065. R115239
   Heparin + Taurolithocholate <=> Taurolithocholate sulfate + [Heparan sulfate]-glucosamine

118066. R115240
   Heparin + alpha-D-Glucosyl-1,6-alpha-D-glucosyl-1,6-alpha-D-glucosyl-1,3-1-O-alkyl-2-O-acylglycerol <=> 6-Sulfo-alpha-D-glucosyl-1,6-alpha-D-glucosyl-1,6-alpha-D-glucosyl-1,3-1-O-alkyl-2-O-acylglycerol + [Heparan sulfate]-glucosamine

118067. R115241
   Heparin + 4-Methylumbelliferone <=> 4-Methylumbelliferone sulfate + [Heparan sulfate]-glucosamine

118068. R115242
   Heparin + Dopamine <=> Dopamine 3-O-sulfate + [Heparan sulfate]-glucosamine

118069. R115128
   Sterol + Dopamine 3-O-sulfate <=> Steryl sulfate + Dopamine

118070. R113923
   3'-Phosphoadenylyl sulfate|3'-Phosphoadenosine5'-phosphosulfate|3'-Phospho-5'-adenylylsulfate|PAPS| + Sterol <=> Adenosine 3',5'-bisphosphate + Steryl sulfate

118071. R114001
   AMP + Steryl sulfate <=> Adenylyl sulfate + Sterol

118072. R113980
   AMP + Chondroitin 4,6-sulfate <=> Adenylyl sulfate + Chondroitin 6-sulfate

118073. R113981
   AMP + Chondroitin 4,6-sulfate <=> Adenylyl sulfate + Chondroitin 4-sulfate

118074. R113984
   AMP + Chondroitin 4-sulfate <=> Adenylyl sulfate + Chondroitin

118075. R113985
   AMP + Chondroitin 6-sulfate <=> Adenylyl sulfate + Chondroitin

118076. R113993
   AMP + Sulfamate <=> Adenylyl sulfate + Amine

118077. R113994
   AMP + N-Sulfo-D-glucosamine <=> Adenylyl sulfate + D-Glucosamine

118078. R113995
   AMP + D-Galactose 6-sulfate <=> D-Glucose + Adenylyl sulfate

118079. R114002
   AMP + Estrone 3-sulfate <=> Adenylyl sulfate + Estrone

118080. R114007
   AMP + Cortisol 21-sulfate <=> Adenylyl sulfate + Cortisol

118081. R114008
   AMP + Cyclohexylsulfamate <=> Adenylyl sulfate + Cyclohexylamine

118082. R114010
   AMP + N,6-O-Disulfo-D-glucosamine <=> Adenylyl sulfate + N-Sulfo-D-glucosamine

118083. R114020
   AMP + L-Tyrosine methyl ester 4-sulfate <=> Adenylyl sulfate + L-Tyrosine methyl ester

118084. R114025
   AMP + S-Sulfo-L-cysteine <=> L-Cysteine + Adenylyl sulfate

118085. R114029
   AMP + Prebetanin <=> Adenylyl sulfate + Betanin

118086. R114030
   AMP + Estradiol-17beta 3-sulfate <=> Adenylyl sulfate + Estradiol-17beta

118087. R114031
   AMP + 2-Methoxyestrone 3-sulfate <=> Adenylyl sulfate + 2-Methoxyestrone

118088. R114032
   AMP + 2-Methoxyestradiol-17beta 3-sulfate <=> Adenylyl sulfate + 2-Methoxy-17beta-estradiol

118089. R114033
   AMP + Glucoerucin <=> Adenylyl sulfate + 4-Methylthiobutyl-desulfoglucosinolate

118090. R114116
   D-Glucose + Glucoerucin <=> D-Galactose 6-sulfate + 4-Methylthiobutyl-desulfoglucosinolate

118091. R114198
   UDP-N-acetyl-alpha-D-glucosamine|UDP-N-acetyl-D-glucosamine|UDP-N-acetylglucosamine| + Glucoerucin <=> UDP-N-acetyl-D-galactosamine 4-sulfate + 4-Methylthiobutyl-desulfoglucosinolate

118092. R114279
   L-Serine + Glucoerucin <=> L-Serine O-sulfate + 4-Methylthiobutyl-desulfoglucosinolate

118093. R114361
   Alcohol + Glucoerucin <=> Alkyl sulfate + 4-Methylthiobutyl-desulfoglucosinolate

118094. R114440
   Ascorbate + Glucoerucin <=> Ascorbate 2-sulfate + 4-Methylthiobutyl-desulfoglucosinolate

118095. R114518
   Choline + Glucoerucin <=> Choline sulfate + 4-Methylthiobutyl-desulfoglucosinolate

118096. R114597
   Methanol + Glucoerucin <=> Monomethyl sulfate + 4-Methylthiobutyl-desulfoglucosinolate

118097. R114822
   Phenol + Glucoerucin <=> Aryl sulfate + 4-Methylthiobutyl-desulfoglucosinolate

118098. R114895
   Glycerone + Glucoerucin <=> Glycerone sulfate + 4-Methylthiobutyl-desulfoglucosinolate

118099. R114967
   (S)-Lactate + Glucoerucin <=> (S)-2-O-Sulfolactate + 4-Methylthiobutyl-desulfoglucosinolate

118100. R115038
   Cholesterol + Glucoerucin <=> 4-Methylthiobutyl-desulfoglucosinolate + Cholesterol sulfate

118101. R115108
   D-Glucuronate + Glucoerucin <=> L-Iduronate 2-sulfate + 4-Methylthiobutyl-desulfoglucosinolate

118102. R115184
   Sterol + Glucoerucin <=> Steryl sulfate + 4-Methylthiobutyl-desulfoglucosinolate

118103. R115312
   Quercetin + Glucoerucin <=> Quercetin 3-sulfate + 4-Methylthiobutyl-desulfoglucosinolate

118104. R115429
   Chondroitin + Glucoerucin <=> Chondroitin 4-sulfate + 4-Methylthiobutyl-desulfoglucosinolate

118105. R115430
   Chondroitin + Glucoerucin <=> Chondroitin 6-sulfate + 4-Methylthiobutyl-desulfoglucosinolate

118106. R115506
   Estrone + Glucoerucin <=> Estrone 3-sulfate + 4-Methylthiobutyl-desulfoglucosinolate

118107. R115571
   Protein tyrosine + Glucoerucin <=> Protein tyrosine-O-sulfate + 4-Methylthiobutyl-desulfoglucosinolate

118108. R115683
   Quercetin 3-sulfate + Glucoerucin <=> Quercetin 3,4'-bissulfate + 4-Methylthiobutyl-desulfoglucosinolate

118109. R114807
   Aryl sulfate + Quercetin 3,4'-bissulfate <=> Phenol + Quercetin 3,4',7-trissulfate

118110. R114779
   Phenol + Chondroitin 4,6-sulfate <=> Chondroitin 6-sulfate + Aryl sulfate

118111. R113930
   3'-Phosphoadenylyl sulfate|3'-Phosphoadenosine5'-phosphosulfate|3'-Phospho-5'-adenylylsulfate|PAPS| + Chondroitin 6-sulfate <=> Adenosine 3',5'-bisphosphate + Chondroitin 4,6-sulfate

118112. R113929
   3'-Phosphoadenylyl sulfate|3'-Phosphoadenosine5'-phosphosulfate|3'-Phospho-5'-adenylylsulfate|PAPS| + Chondroitin 4-sulfate <=> Adenosine 3',5'-bisphosphate + Chondroitin 4,6-sulfate

118113. R114064
   D-Glucose + Chondroitin 4,6-sulfate <=> Chondroitin 6-sulfate + D-Galactose 6-sulfate

118114. R114069
   D-Glucose + Chondroitin 6-sulfate <=> Chondroitin + D-Galactose 6-sulfate

118115. R113924
   3'-Phosphoadenylyl sulfate|3'-Phosphoadenosine5'-phosphosulfate|3'-Phospho-5'-adenylylsulfate|PAPS| + Chondroitin <=> Adenosine 3',5'-bisphosphate + Chondroitin 4-sulfate

118116. R106485
   3'-AMP + Phosphatidylinositol-3,4,5-trisphosphate <=> Adenosine 3',5'-bisphosphate + 1-Phosphatidyl-D-myo-inositol 4,5-bisphosphate

118117. R102470
   Phytic acid + Phosphatidylinositol-3,4,5-trisphosphate <=> 1-Phosphatidyl-D-myo-inositol 4,5-bisphosphate + 1-Diphosinositol pentakisphosphate

118118. R105797
   XDP + Phosphatidylinositol-3,4,5-trisphosphate <=> XTP + 1-Phosphatidyl-D-myo-inositol 4,5-bisphosphate

118119. R106139
   dUDP + Phosphatidylinositol-3,4,5-trisphosphate <=> dUTP + 1-Phosphatidyl-D-myo-inositol 4,5-bisphosphate

118120. R106912
   Salicin + Phosphatidylinositol-3,4,5-trisphosphate <=> 1-Phosphatidyl-D-myo-inositol 4,5-bisphosphate + Salicin 6-phosphate

118121. R107347
   Geraniol + Phosphatidylinositol-3,4,5-trisphosphate <=> Polyprenyl phosphate + 1-Phosphatidyl-D-myo-inositol 4,5-bisphosphate

118122. R108656
   Nebularine + Phosphatidylinositol-3,4,5-trisphosphate <=> 1-Phosphatidyl-D-myo-inositol 4,5-bisphosphate + Purine mononucleotide

118123. R108873
   Xanthosine + Phosphatidylinositol-3,4,5-trisphosphate <=> Xanthosine 5'-phosphate + 1-Phosphatidyl-D-myo-inositol 4,5-bisphosphate

118124. R108948
   Deoxyribose + Phosphatidylinositol-3,4,5-trisphosphate <=> 2-Deoxy-D-ribose 5-phosphate + 1-Phosphatidyl-D-myo-inositol 4,5-bisphosphate

118125. R109126
   1-Acylglycerol + Phosphatidylinositol-3,4,5-trisphosphate <=> 1-Acyl-sn-glycerol 3-phosphate + 1-Phosphatidyl-D-myo-inositol 4,5-bisphosphate

118126. R110304
   2-Acylglycerol + 1-Phosphatidyl-D-myo-inositol 4,5-bisphosphate <=> 2-Acyl-sn-glycerol 3-phosphate + 1-Phosphatidyl-1D-myo-inositol 3-phosphate

118127. R110268
   2-Acylglycerol + Streptomycin 3''-phosphate <=> Streptomycin + 2-Acyl-sn-glycerol 3-phosphate

118128. R110274
   2-Acylglycerol + Adenosine 2',5'-bisphosphate <=> AMP + 2-Acyl-sn-glycerol 3-phosphate

118129. R110275
   2-Acylglycerol + 5-Fluorodeoxyuridine monophosphate <=> 2-Acyl-sn-glycerol 3-phosphate + 5-Fluorodeoxyuridine

118130. R110287
   2-Acylglycerol + Dihydrostreptomycin 3''-phosphate <=> Dihydrostreptomycin + 2-Acyl-sn-glycerol 3-phosphate

118131. R110289
   2-Acylglycerol + S-Methyl-3-phospho-1-thio-D-glycerate <=> S-Methyl-1-thio-D-glycerate + 2-Acyl-sn-glycerol 3-phosphate

118132. R110871
   3'-Ribonucleotide + S-Methyl-1-thio-D-glycerate <=> Nucleoside + S-Methyl-3-phospho-1-thio-D-glycerate

118133. R111358
   1-Alkyl-sn-glycerol + S-Methyl-3-phospho-1-thio-D-glycerate <=> S-Methyl-1-thio-D-glycerate + 1-Alkyl-sn-glycero-3-phosphate

118134. R111600
   Decaprenol phosphate + S-Methyl-3-phospho-1-thio-D-glycerate <=> S-Methyl-1-thio-D-glycerate + di-trans,poly-cis-Decaprenyl diphosphate

118135. R111712
   L-Fucose 1-phosphate + S-Methyl-1-thio-D-glycerate <=> L-Rhamnose + S-Methyl-3-phospho-1-thio-D-glycerate

118136. R111841
   Uridine 2'-phosphate + S-Methyl-1-thio-D-glycerate <=> Uridine + S-Methyl-3-phospho-1-thio-D-glycerate

118137. R111840
   Uridine 2'-phosphate + Deoxynucleoside diphosphate <=> Uridine + Deoxynucleoside triphosphate

118138. R111844
   Uridine 2'-phosphate + 5-Hydroxymethyldeoxycytidylate <=> Uridine + 2'-Deoxy-5-hydroxymethylcytidine-5'-diphosphate

118139. R111846
   Uridine 2'-phosphate + 5-(2-Hydroxyethyl)-4-methylthiazole <=> Uridine + 4-Methyl-5-(2-phosphoethyl)thiazole

118140. R111847
   Uridine 2'-phosphate + (1-Ribosylimidazole)-4-acetate <=> Uridine + 1-(5-Phosphoribosyl)imidazole-4-acetate

118141. R111848
   Uridine 2'-phosphate + 4-Amino-2-methyl-5-phosphomethylpyrimidine <=> Uridine + 2-Methyl-4-amino-5-hydroxymethylpyrimidine diphosphate

118142. R111850
   Uridine 2'-phosphate + Acadesine <=> Uridine + 1-(5'-Phosphoribosyl)-5-amino-4-imidazolecarboxamide